# Pyruvate metabolism - Streptomyces sp. CCM_MD2014
KEGG pathway strd00620
Organism: Streptomyces sp. CCM_MD2014 (Prokaryotes > Bacteria > Actinomycetota > Streptomyces)
Derived from the reference map by orthology, which does not show that the pathway is active here.
Class: Metabolism > Carbohydrate metabolism

Pyruvate oxidation, pyruvate => acetyl-CoA (module M00307, complete in this genome):
(1) Pyruvate + Thiamin diphosphate => 2-(alpha-Hydroxyethyl)thiamine diphosphate. Pyruvate + Thiamin diphosphate <=> 2-(alpha-Hydroxyethyl)thiamine diphosphate + CO2 (R00014, EC 1.2.4.1). Catalysed by pyruvate dehydrogenase E1 component: NI25_28255, NI25_27210.
(2) 2-(alpha-Hydroxyethyl)thiamine diphosphate + Enzyme N6-(lipoyl)lysine <=> [Dihydrolipoyllysine-residue acetyltransferase] S-acetyldihydrolipoyllysine + Thiamin diphosphate (R03270, EC 1.2.4.1). Catalysed by pyruvate dehydrogenase E1 component: NI25_28255, NI25_27210.
(3) [Dihydrolipoyllysine-residue acetyltransferase] S-acetyldihydrolipoyllysine <=> Acetyl-CoA + Enzyme N6-(dihydrolipoyl)lysine. Acetyl-CoA + Enzyme N6-(dihydrolipoyl)lysine <=> CoA + [Dihydrolipoyllysine-residue acetyltransferase] S-acetyldihydrolipoyllysine (R02569, EC 2.3.1.12). Catalysed by pyruvate dehydrogenase E2 component (dihydrolipoyllysine-residue acetyltransferase): NI25_28265.
* Alternative to steps 1-3: Pyruvate => Acetyl-CoA. Pyruvate + CoA + NAD+ <=> Acetyl-CoA + CO2 + NADH + H+ (R00209, EC 1.2.1.104). Catalysed by pyruvate dehydrogenase E1 component: NI25_28255, NI25_27210; dihydrolipoyl dehydrogenase: NI25_28270; pyruvate dehydrogenase E2 component (dihydrolipoyllysine-residue acetyltransferase): NI25_28265. Alternatively: 2 Reduced ferredoxin + Acetyl-CoA + CO2 + 2 H+ <=> 2 Oxidized ferredoxin + Pyruvate + CoA (R01196, EC 1.2.7.11). Catalysed by 2-oxoglutarate/2-oxoacid ferredoxin oxidoreductase subunit alpha: NI25_15990; 2-oxoglutarate/2-oxoacid ferredoxin oxidoreductase subunit beta: NI25_15995.
(4) Enzyme N6-(dihydrolipoyl)lysine <=> Enzyme N6-(lipoyl)lysine. Enzyme N6-(dihydrolipoyl)lysine + NAD+ <=> Enzyme N6-(lipoyl)lysine + NADH + H+ (R07618, EC 1.8.1.4). Catalysed by dihydrolipoyl dehydrogenase: NI25_28270.

Phosphate acetyltransferase-acetate kinase pathway, acetyl-CoA => acetate (module M00579, complete in this genome):
(1) Acetyl-CoA <=> Acetyl phosphate. Acetyl-CoA + Orthophosphate <=> CoA + Acetyl phosphate (R00230, EC 2.3.1.8). Catalysed by phosphate acetyltransferase: NI25_12130.
(2) Acetyl phosphate <=> Acetate. ATP + Acetate <=> ADP + Acetyl phosphate (R00315, EC 2.7.2.1). Catalysed by acetate kinase: NI25_12135.

CAM (Crassulacean acid metabolism), dark (module M00168, complete in this genome):
(1) Phosphoenolpyruvate + CO2 => Oxaloacetate. Orthophosphate + Oxaloacetate <=> H2O + Phosphoenolpyruvate + CO2 (R00345, EC 4.1.1.31). Catalysed by phosphoenolpyruvate carboxylase: NI25_23155.
(2) Oxaloacetate <=> (S)-Malate. (S)-Malate + NAD+ <=> Oxaloacetate + NADH + H+ (R00342, EC 1.1.1.37). Catalysed by malate dehydrogenase: NI25_14820.

Further reactions:
* Pyruvate <=> Phosphoenolpyruvate. ATP + Pyruvate + Orthophosphate <=> AMP + Phosphoenolpyruvate + Diphosphate (R00206, EC 2.7.9.1). Catalysed by pyruvate, orthophosphate dikinase: NI25_26560, NI25_03715.
* Phosphoenolpyruvate => Pyruvate. ATP + Pyruvate <=> ADP + Phosphoenolpyruvate (R00200, EC 2.7.1.40). Catalysed by pyruvate kinase: NI25_12140, NI25_29095.
* Acetyl phosphate => Acetate. Acetyl phosphate + H2O <=> Acetate + Orthophosphate (R00317, EC 3.6.1.7). Catalysed by acylphosphatase: NI25_11270.
* Acetyl-CoA + Formate <=> Pyruvate. Acetyl-CoA + Formate <=> CoA + Pyruvate (R00212, EC 2.3.1.54). Catalysed by formate C-acetyltransferase: NI25_03705.
* Acetate <=> Acetyl adenylate. ATP + Acetate <=> Diphosphate + Acetyl adenylate (R00316, EC 6.2.1.1). Catalysed by acetyl-CoA synthetase: NI25_08355, NI25_17425.
* Acetyl adenylate <=> Acetyl-CoA. Acetyl adenylate + CoA <=> AMP + Acetyl-CoA (R00236, EC 6.2.1.1). Catalysed by acetyl-CoA synthetase: NI25_08355, NI25_17425.
* Acetyl-CoA => Acetoacetyl-CoA. 2 Acetyl-CoA <=> CoA + Acetoacetyl-CoA (R00238, EC 2.3.1.9). Catalysed by acetyl-CoA C-acetyltransferase: NI25_12240, NI25_04760, NI25_23380, NI25_16370.
* Acetyl-CoA => (S)-Malate. (S)-Malate + CoA <=> Acetyl-CoA + H2O + Glyoxylate (R00472, EC 2.3.3.9). Catalysed by malate synthase: NI25_08175.
* (S)-Malate <=> Pyruvate. (S)-Malate + NAD+ <=> Pyruvate + CO2 + NADH + H+ (R00214, EC 1.1.1.38). Catalysed by malate dehydrogenase (oxaloacetate-decarboxylating): NI25_12875, NI25_24005.
* Pyruvate => Oxaloacetate. ATP + Pyruvate + HCO3- <=> ADP + Orthophosphate + Oxaloacetate (R00344, EC 6.4.1.1). Catalysed by pyruvate carboxylase: NI25_01285.
* Pyruvate => Acetate. Pyruvate + Ubiquinone + H2O <=> Acetate + Ubiquinol + CO2 (R03145, EC 1.2.5.1). Catalysed by pyruvate dehydrogenase (quinone): NI25_08600, NI25_35385.
* Acetyl-CoA => Malonyl-CoA. ATP + Acetyl-CoA + HCO3- <=> ADP + Orthophosphate + Malonyl-CoA (R00742, EC 6.4.1.2). Catalysed by acetyl-CoA/propionyl-CoA/long-chain acyl-CoA carboxylase, biotin carboxylase, biotin carboxyl carrier protein: NI25_14300, NI25_18935.
* Acetyl-CoA => alpha-Isopropylmalate. alpha-Isopropylmalate + CoA <=> Acetyl-CoA + 3-Methyl-2-oxobutanoic acid + H2O (R01213, EC 2.3.3.13). Catalysed by 2-isopropylmalate synthase: NI25_26395, NI25_11575.
* (R)-Lactate <=> Pyruvate. (R)-Lactate + NAD+ <=> Pyruvate + NADH + H+ (R00704, EC 1.1.1.28). Catalysed by D-lactate dehydrogenase: NI25_28585.
* Phosphoenolpyruvate => Pyruvate. Nucleoside triphosphate + Pyruvate <=> NDP + Phosphoenolpyruvate (R02320, EC 2.7.1.40). Catalysed by pyruvate kinase: NI25_12140, NI25_29095.
* Oxaloacetate <=> Phosphoenolpyruvate. GTP + Oxaloacetate <=> GDP + Phosphoenolpyruvate + CO2 (R00431, EC 4.1.1.32). Catalysed by phosphoenolpyruvate carboxykinase (GTP): NI25_14025.
* Oxaloacetate <=> Phosphoenolpyruvate. ITP + Oxaloacetate <=> IDP + Phosphoenolpyruvate + CO2 (R00726, EC 4.1.1.32). Catalysed by phosphoenolpyruvate carboxykinase (GTP): NI25_14025.
* (S)-Malate <=> Fumarate. (S)-Malate <=> Fumarate + H2O (R01082, EC 4.2.1.2). Catalysed by fumarate hydratase, class I: NI25_13795; fumarate hydratase, class II: aspA (NI25_13805).
* (S)-Lactate => Acetate. (S)-Lactate + Oxygen <=> Acetate + CO2 + H2O (R00319, EC 1.13.12.4). Catalysed by lactate 2-monooxygenase: NI25_02475.
* Ethanol <=> Acetaldehyde. Ethanol + NADP+ <=> Acetaldehyde + NADPH + H+ (R00746, EC 1.1.1.2). Catalysed by alcohol dehydrogenase (NADP+): NI25_14200, NI25_21680.
* Acetaldehyde <=> Acetyl-CoA. Acetaldehyde + CoA + NAD+ <=> Acetyl-CoA + NADH + H+ (R00228, EC 1.2.1.10). Catalysed by acetaldehyde dehydrogenase / alcohol dehydrogenase: NI25_03730.
* Acetaldehyde <=> Acetate. Acetaldehyde + NAD+ + H2O <=> Acetate + NADH + H+ (R00710, EC 1.2.1.3). Catalysed by aldehyde dehydrogenase (NAD+): NI25_14340, NI25_30650, NI25_17220, NI25_36745.
* Acetaldehyde <=> Acetate. Acetaldehyde + NADP+ + H2O <=> Acetate + NADPH + H+ (R00711, EC 1.2.1.-). Catalysed by aldehyde dehydrogenase: NI25_33335.
* Ethanol <=> Acetaldehyde. Ethanol + NAD+ <=> Acetaldehyde + NADH + H+ (R00754, EC 1.1.1.1). Catalysed by S-(hydroxymethyl)glutathione dehydrogenase / alcohol dehydrogenase: NI25_30655; acetaldehyde dehydrogenase / alcohol dehydrogenase: NI25_03730; alcohol dehydrogenase, propanol-preferring: NI25_35120, NI25_03665.
* (R)-S-Lactoylglutathione => (R)-Lactate. (R)-S-Lactoylglutathione + H2O <=> Glutathione + (R)-Lactate (R01736, EC 3.1.2.6). Catalysed by hydroxyacylglutathione hydrolase: NI25_31665, NI25_06800, NI25_01620.

Modules complete in this genome:
* Phosphate acetyltransferase-acetate kinase pathway, acetyl-CoA => acetate (M00579)
* CAM (Crassulacean acid metabolism), dark (M00168)
* Pyruvate oxidation, pyruvate => acetyl-CoA (M00307)
